Oxidative phosphorylation in Yarrowia lipolytica
Subsystem of Genome-scale model of Yarrowia lipolytica W29 (yhong075-sketch/iyali26_gem), a genome-scale metabolic model of Yarrowia lipolytica. It holds 12 reactions and 73 genes.

- H2O + diphosphate => 2 phosphate in the cytoplasm. inorganic diphosphatase (EC 3.6.1.1), encoded by YALI1_C16485g [YALI1C16485g] or COBRAProtein444 [YALI1F18105g].
- H2O + diphosphate => 2 phosphate in the mitochondria. inorganic diphosphatase (EC 3.6.1.1), encoded by YALI1_C16485g [YALI1C16485g] or COBRAProtein444 [YALI1F18105g].
- NADH + ubiquinone-9 => NAD + ubiquinol-9 in the mitochondria. NADH:ubiquinone oxidoreductase (EC 1.6.5.9), encoded by NDH2 [YALI1F32476g]. Closed in the default model.
- ubiquinone-9 + FADH2 => ubiquinol-9 + FAD in the mitochondria. FAD:ubiquinone oxidoreductase (EC 1.3.8.6), encoded by COBRAProtein984 [YALI1F31153g].
- NADH + ubiquinone-9 => NAD + ubiquinol-9 in the mitochondria. NADH:ubiquinone oxidoreductase (EC 1.6.5.9, 1.6.99.3, 7.1.1.2), encoded by COBRAProtein508 [YALI1A21711g] and COBRAProtein509 [YALI1B00908g] and YALI1_B19507g [YALI1B19507g] and YALI1_B26679g [YALI1B26679g] and YALI1_C04281g [YALI1C04281g] and COBRAProtein513 [YALI1D00766g] and YALI1_D06302g [YALI1D06302g] and YALI1_D07089g [YALI1D07089g] and YALI1_D09203g [YALI1D09203g] and YALI1_D18037g [YALI1D18037g] and YALI1_D24109g [YALI1D24109g] and COBRAProtein518 [YALI1D32550g] and COBRAProtein520 [YALI1E27218g] and COBRAProtein521 [YALI1E37603g] and YALI1_F01456g [YALI1F01456g] and COBRAProtein523 [YALI1F03371g] and YALI1_F09003g [YALI1F09003g] and YALI1_F22993g [YALI1F22993g] and COBRAProtein526 [YALI1F24343g] and COBRAProtein528 [YALI1M00056g] and COBRAProtein529 [YALI1M00064g] and COBRAProtein530 [YALI1M00296g] and COBRAProtein531 [YALI1M00335g] and COBRAProtein532 [YALI1M00338r] and COBRAProtein533 [YALI1M00458g] and COBRAProtein534 [YALIfMp29] and COBRAProtein519 [YALI1E06573g] and NDH2 [YALI1F32476g].
- 4 H+_p+1 [cytoplasm] + phosphate [mitochondria] + ADP [mitochondria] => H2O [mitochondria] + 4 H+_p+1 [mitochondria] + ATP [mitochondria]. ATP synthase (EC 3.6.3.14, 7.1.2.2), encoded by (COBRAProtein192 [YALI1M00260g] and COBRAProtein193 [YALI1M00267g] and COBRAProtein194 [YALI1M00318g] and COBRAProtein205 [YALI1F04433g] and COBRAProtein204 [YALI1F04110g] and COBRAProtein202 [YALI1D27826g] and COBRAProtein200 [YALI1D15734g] and COBRAProtein199 [YALI1D14639g] and COBRAProtein196 [YALI1B08885g] and COBRAProtein206 [YALI1F07384g] and COBRAProtein195 [YALI1B05364g] and COBRAProtein201 [YALI0D17490g] and COBRAProtein207 [YALI1F26967g] and COBRAProtein203 [YALI1E38131g]) or COBRAProtein198 [YALI1B28025g] or COBRAProtein197 [YALI1B15733g].
- 2 ferrocytochrome c + hydrogen peroxide + 2 H+_p+1 => 2 ferricytochrome c + 2 H2O in the mitochondria. ferrocytochrome-c:hydrogen-peroxide oxidoreductase (EC 1.11.1.5), encoded by COBRAProtein2 [YALI1D11769g] and COBRAProtein312 [YALI1F27211g].
- 2 ferricytochrome c [mitochondria] + 1.5 H+_p+1 [mitochondria] + ubiquinol-9 [mitochondria] => 2 ferrocytochrome c [mitochondria] + 1.5 H+_p+1 [cytoplasm] + ubiquinone-9 [mitochondria]. ubiquinol-9:cytochrome-c reductase (complex III) (EC 7.1.1.8), encoded by COBRAProtein324 [YALI1M00390g] and YALI1_A14736g [YALI1A14736g] and COBRAProtein330 [YALI1E40361g] and YALI1_A03322g [YALI1A03322g] and YALI1_F32010g [YALI1F32010g] and YALI1_B02487g [YALI1B02487g] and YALI1_C17100g [YALI1C17100g] and YALI1_F02758g [YALI1F02758g] and YALI1_A17570g [YALI1A17570g] and COBRAProtein332 [YALI1F12013g] and COBRAProtein2 [YALI1D11769g].
- H+_p+1 [cytoplasm] + NADH [cytoplasm] + ubiquinone-9 [mitochondria] => NAD [cytoplasm] + ubiquinol-9 [mitochondria]. NADH dehydrogenase, cytosolic/mitochondrial (EC 1.6.5.9), encoded by NDH2 [YALI1F32476g].
- 4 ferrocytochrome c [mitochondria] + 6 H+_p+1 [mitochondria] + oxygen [mitochondria] => 4 ferricytochrome c [mitochondria] + 2 H+_p+1 [cytoplasm] + 2 H2O [mitochondria]. ferrocytochrome-c:oxygen oxidoreductase (EC 1.9.3.1, 1.7.2.1), encoded by YALI1_D23237g [YALI1D23237g] and COBRAProtein314 [YALI1M00325g] and COBRAProtein313 [YALI1M00277g] and COBRAProtein323 [YALI0F04114g] and YALI1_E23635g [YALI1E23635g] and YALI1_F04455g [YALI1F04455g] and COBRAProtein316 [YALI1E12730g] and YALI1_E19902g [YALI1E19902g] and YALI1_F06236g [YALI1F06236g] and COBRAProtein317 [YALI1E15606g] and COBRAProtein2 [YALI1D11769g] and YALI1_F05089g [YALI1F05089g].
- 4 ferrocytochrome c + oxygen + 4 H+_p+1 => 4 ferricytochrome c + 2 H2O in the mitochondria. Ferrocytochrome-c:oxygen oxidoreductase (EC 1.7.2.1, 1.9.3.1), encoded by COBRAProtein1048 [YALI1M00131g] and cox1-i7 [YalifMp05] and cox1-i5 [YalifMp06].
- 5 H+_p+1 [mitochondria] + NADH [mitochondria] + ubiquinone-9 [mitochondria] => 4 H+_p+1 [cytoplasm] + NAD [mitochondria] + ubiquinol-9 [mitochondria]. NADH dehydrogenase (complex I) (EC 1.6.5.3), no gene assigned.

Genes: COBRAProtein192, COBRAProtein193, COBRAProtein194, COBRAProtein205, COBRAProtein204, COBRAProtein202, COBRAProtein200, COBRAProtein199, COBRAProtein196, COBRAProtein206, COBRAProtein195, COBRAProtein201, COBRAProtein207, COBRAProtein203, COBRAProtein198, COBRAProtein197, COBRAProtein2, COBRAProtein312, YALI1_D23237g, COBRAProtein314, COBRAProtein313, COBRAProtein323, YALI1_E23635g, YALI1_F04455g, COBRAProtein316, YALI1_E19902g, YALI1_F06236g, COBRAProtein317, YALI1_F05089g, COBRAProtein324, YALI1_A14736g, COBRAProtein330, YALI1_A03322g, YALI1_F32010g, YALI1_B02487g, YALI1_C17100g, YALI1_F02758g, YALI1_A17570g, COBRAProtein332, YALI1_C16485g, COBRAProtein444, NDH2, COBRAProtein984, COBRAProtein508, COBRAProtein509, YALI1_B19507g, YALI1_B26679g, YALI1_C04281g, COBRAProtein513, YALI1_D06302g, YALI1_D07089g, YALI1_D09203g, YALI1_D18037g, YALI1_D24109g, COBRAProtein518, COBRAProtein520, COBRAProtein521, YALI1_F01456g, COBRAProtein523, YALI1_F09003g, YALI1_F22993g, COBRAProtein526, COBRAProtein528, COBRAProtein529, COBRAProtein530, COBRAProtein531, COBRAProtein532, COBRAProtein533, COBRAProtein534, COBRAProtein519, COBRAProtein1048, cox1-i7, cox1-i5